Lactobacillus delbrueckii subsp. jakobsenii ZN7a-9 = DSM 26046 (Tjmoutinho/Lactobacillus): Folate biosynthesis
Organism: Lactobacillus delbrueckii subsp. jakobsenii
4 reactions and 2 genes.
The model file names no subsystems; reactions are grouped by the subsystem or pathway that their identifiers have in BiGG, VMH, KEGG or MetaCyc, so a group may be only a fragment of its pathway.

1. 2-amino-4-hydroxy-6-hydroxymethyl-7,8-dihydropteridine-diphosphate:4-aminobenzoate 2-amino-4-hydroxydihydropteridine-6-methenyltransferase, EC 2.5.1.15
   ABEE + 2-Amino-4-hydroxy-6-hydroxymethyl-7-8-dihydropteridinediphosphate => PPi + H+ + Dihydropteroate  (cytosol)
   Genes: 1217420_._6_._peg_._1692

2. 2-amino-4-hydroxy-6-hydroxymethyl-7,8-dihydropteridine:4-aminobenzoate 2-amino-4-hydroxydihydropteridine-6-methenyltransferase, EC 2.5.1.15
   ABEE + 6-hydroxymethyl dihydropterin <=> H2O + Dihydropteroate  (cytosol)
   Genes: 1217420_._6_._peg_._1692

3. 7,8-dihydropteroate:L-glutamate ligase (ADP-forming), EC 6.3.2.12, 6.3.2.17
   ATP + L-Glutamate + Dihydropteroate => ADP + Phosphate + H+ + Dihydrofolate  (cytosol)
   Genes: 1217420_._6_._peg_._1007 and 1217420_._6_._peg_._1007

4. Tetrahydrofolate:L-glutamate gamma-ligase (ADP-forming), EC 6.3.2.17
   ATP + L-Glutamate + Tetrahydrofolate => ADP + Phosphate + H+ + THF-L-glutamate  (cytosol)
   Genes: 1217420_._6_._peg_._1007 and 1217420_._6_._peg_._1007

Genes: 1217420_._6_._peg_._1692, 1217420_._6_._peg_._1007